One subsystem of AGORA2 Staphylococcus aureus M1462, a genome-scale metabolic model of Staphylococcus aureus M1462, version 2.01: 191 reactions and 151 genes (part 1 of 2).

reaction | equation | compartment | EC | gene rule | PMID
2-Oxobutanoate transport via proton symport, reversible | 2-Oxobutanoate [extracellular space] + H+ [extracellular space] ⇌ 2-Oxobutanoate [cytosol] + H+ [cytosol] | several | - | - | -
Acetaldehyde Reversible Transport | Acetaldehyde [extracellular space] ⇌ Acetaldehyde [cytosol] | several | - | - | -
N-Acetyl-D-glucosamine transport via PEP:Pyr PTS | N-acetyl-D-glucosamine [extracellular space] + Phosphoenolpyruvate [cytosol] → N-acetyl-D-glucosamine 6-phosphate(2-) [cytosol] + Pyruvate [cytosol] | several | 2.7.1.69 | unknown gene and (U99_RS05080 or U99_RS12820) and (U99_RS05080 or U99_RS12820) and U99_RS09080 | -
N-acetylneuraminic acid uptake via ABC transporter | N-acetylneuraminate [extracellular space] + ATP [cytosol] + H2O [cytosol] → N-acetylneuraminate [cytosol] + ADP [cytosol] + H+ [cytosol] + phosphate [cytosol] | several | - | - | -
R acetoin diffusion | (R)-Acetoin [extracellular space] ⇌ (R)-Acetoin [cytosol] | several | - | - | -
acetate transporter | Acetate [extracellular space] ⇌ Acetate [cytosol] | several | - | - | -
Adenosine Transport Cnt3 | Adenosine [extracellular space] + H+ [extracellular space] ⇌ Adenosine [cytosol] + H+ [cytosol] | several | - | U99_RS06575 | -
2-oxoglutarate reversible transport via symport | 2-Oxoglutarate [extracellular space] + H+ [extracellular space] ⇌ 2-Oxoglutarate [cytosol] + H+ [cytosol] | several | - | U99_RS17440 | -
L-alanyl-L-aspartate transport via ABC system | L-alanyl-L-aspartate [extracellular space] + ATP [cytosol] + H2O [cytosol] → ADP [cytosol] + L-alanyl-L-aspartate [cytosol] + H+ [cytosol] + phosphate [cytosol] | several | - | (U99_RS08620 or U99_RS08600) or (U99_RS08630 or U99_RS08590) or (U99_RS08595 or U99_RS08615) or U99_RS16325 or (U99_RS08605 or U99_RS04940 or U99_RS08610) | -
L-alanyl-L-glutamine transport via ABC system | L-alanyl-L-glutamine [extracellular space] + ATP [cytosol] + H2O [cytosol] → ADP [cytosol] + L-alanyl-L-glutamine [cytosol] + H+ [cytosol] + phosphate [cytosol] | several | - | (U99_RS08620 or U99_RS08600) or (U99_RS08630 or U99_RS08590) or (U99_RS08615 or U99_RS08595) or U99_RS16325 or (U99_RS08610 or U99_RS08605 or U99_RS04940) | -
L-alanyl-L-glutamate transport via ABC system | L-alanyl-L-glutamate [extracellular space] + ATP [cytosol] + H2O [cytosol] → ADP [cytosol] + L-alanyl-L-glutamate [cytosol] + H+ [cytosol] + phosphate [cytosol] | several | - | (U99_RS08600 or U99_RS08620) or (U99_RS08630 or U99_RS08590) or (U99_RS08595 or U99_RS08615) or U99_RS16325 or (U99_RS08605 or U99_RS04940 or U99_RS08610) | -
L-alanylglycine transport via ABC system | L-alanylglycine [extracellular space] + ATP [cytosol] + H2O [cytosol] → ADP [cytosol] + L-alanylglycine [cytosol] + H+ [cytosol] + phosphate [cytosol] | several | - | (U99_RS08620 or U99_RS08600) or (U99_RS08590 or U99_RS08630) or (U99_RS08595 or U99_RS08615) or U99_RS16325 or (U99_RS08610 or U99_RS04940 or U99_RS08605) | -
L-alanyl-L-histidine transport via ABC system | L-alanyl-L-histidine [extracellular space] + ATP [cytosol] + H2O [cytosol] → ADP [cytosol] + L-alanyl-L-histidine [cytosol] + H+ [cytosol] + phosphate [cytosol] | several | - | (U99_RS08600 or U99_RS08620) or (U99_RS08630 or U99_RS08590) or (U99_RS08595 or U99_RS08615) or U99_RS16325 or (U99_RS04940 or U99_RS08605 or U99_RS08610) | -
L-alanyl-L-leucine transport via ABC system | L-alanyl-L-leucine [extracellular space] + ATP [cytosol] + H2O [cytosol] → ADP [cytosol] + L-alanyl-L-leucine [cytosol] + H+ [cytosol] + phosphate [cytosol] | several | - | (U99_RS08600 or U99_RS08620) or (U99_RS08590 or U99_RS08630) or (U99_RS08595 or U99_RS08615) or U99_RS16325 or (U99_RS04940 or U99_RS08605 or U99_RS08610) | -
Transport of Alanine via Pat4 | L-alanine [extracellular space] ⇌ L-alanine [cytosol] | several | - | 1158495.3.1718.peg or 1158495.3.2383.peg | -
L-alanyl-L-threonine transport via ABC system | L-alanyl-L-threonine [extracellular space] + ATP [cytosol] + H2O [cytosol] → ADP [cytosol] + L-alanyl-L-threonine [cytosol] + H+ [cytosol] + phosphate [cytosol] | several | - | (U99_RS08600 or U99_RS08620) or (U99_RS08630 or U99_RS08590) or (U99_RS08615 or U99_RS08595) or U99_RS16325 or (U99_RS04940 or U99_RS08605 or U99_RS08610) | -
L-alanine transport in via proton symport | L-alanine [extracellular space] + H+ [extracellular space] → L-alanine [cytosol] + H+ [cytosol] | several | - | U99_RS10245 | -
Alanine-Sodium Symporter | L-alanine [extracellular space] + Sodium [extracellular space] → L-alanine [cytosol] + Sodium [cytosol] | several | - | U99_RS08710 | -
arbutin transport via PEP:Pyr PTS | Arbutin [extracellular space] + Phosphoenolpyruvate [cytosol] → Arbutin 6-phosphate [cytosol] + Pyruvate [cytosol] | several | - | unknown genes and U99_RS09080 and unknown genes | -
L-arabinose transport via ABC system | L-arabinose [extracellular space] + ATP [cytosol] + H2O [cytosol] → ADP [cytosol] + L-arabinose [cytosol] + H+ [cytosol] + phosphate [cytosol] | several | 3.6.3.17 | U99_RS04825 | -
L-arginine transport via ABC system | L-arginine [extracellular space] + ATP [cytosol] + H2O [cytosol] → ADP [cytosol] + L-arginine [cytosol] + H+ [cytosol] + phosphate [cytosol] | several | 3.6.3.21 | 1158495.3.1879_30.peg | -
Y+Lat2 Utilized Transport | L-arginine [extracellular space] + Ornithine [cytosol] ⇌ L-arginine [cytosol] + Ornithine [extracellular space] | several | - | 1158495.3.1418.peg or 1158495.3.2580.peg | -
arsenobetaine transport in via ABC system | Arsenobetaine [extracellular space] + ATP [cytosol] + H2O [cytosol] → ADP [cytosol] + Arsenobetaine [cytosol] + H+ [cytosol] + phosphate [cytosol] | several | - | unknown genes and U99_RS07605 | -
arsenobetaine transport in via proton symport | Arsenobetaine [extracellular space] + H+ [extracellular space] ⇌ Arsenobetaine [cytosol] + H+ [cytosol] | several | - | U99_RS10280 or U99_RS14945 | -
arsenite transport via diffusion | arsenite [extracellular space] ⇌ arsenite [cytosol] | several | - | U99_RS13055 | -
Arsenate transport via permease | arsenate [extracellular space] ⇌ arsenate [cytosol] | several | - | U99_RS13055 | -
L-aspartate reversible transport via proton symport | L-aspartate [extracellular space] + H+ [extracellular space] ⇌ L-aspartate [cytosol] + H+ [cytosol] | several | - | U99_RS15915 | -
Biotin transport via ABC system | ATP [cytosol] + Biotin [extracellular space] + H2O [cytosol] → ADP [cytosol] + Biotin [cytosol] + H+ [cytosol] + phosphate [cytosol] | several | - | 1158495.3.2225_16.peg | -
Benzamide transport via proton symport | Benzamide [extracellular space] + H+ [extracellular space] ⇌ Benzamide [cytosol] + H+ [cytosol] | several | - | - | -
beta-glucuronidase reaction product export Benzoate | benzoate [cytosol] → benzoate [extracellular space] | several | - | - | -
Calcium transport via proton antiport, irreversible | calcium(2+) [extracellular space] + H+ [cytosol] → calcium(2+) [cytosol] + H+ [extracellular space] | several | - | - | -
cadmium transport out via ABC system | ATP [cytosol] + Cadmium [cytosol] + H2O [cytosol] → ADP [cytosol] + Cadmium [extracellular space] + H+ [cytosol] + phosphate [cytosol] | several | 3.6.3.3, 3.6.3.46 | U99_RS16780 | -
L-cysteinylglycine transport via ABC system | ATP [cytosol] + L-cysteinylglycine [extracellular space] + H2O [cytosol] → ADP [cytosol] + L-cysteinylglycine [cytosol] + H+ [cytosol] + phosphate [cytosol] | several | - | (U99_RS08600 or U99_RS08620) or (U99_RS08630 or U99_RS08590) or (U99_RS08595 or U99_RS08615) or U99_RS16325 or (U99_RS04940 or U99_RS08605 or U99_RS08610) | -
choline transport via ABC system | ATP [cytosol] + Choline [extracellular space] + H2O [cytosol] → ADP [cytosol] + Choline [cytosol] + H+ [cytosol] + phosphate [cytosol] | several | - | (U99_RS16235 and U99_RS16220 and U99_RS16225 and U99_RS16230) or U99_RS07610 | -
choline transport via proton symport, reversible | Choline [extracellular space] + H+ [extracellular space] ⇌ Choline [cytosol] + H+ [cytosol] | several | - | U99_RS17050 | -
Choline ABC transport | ATP [cytosol] + Choline sulfate [extracellular space] + H2O [cytosol] → ADP [cytosol] + Choline sulfate [cytosol] + H+ [cytosol] + phosphate [cytosol] | several | - | U99_RS16220 and U99_RS16235 and U99_RS16225 and U99_RS16230 | -
CO2 Transporter via Diffusion | CO2 [extracellular space] ⇌ CO2 [cytosol] | several | - | - | -
cobalt transport in/out via permease (no H+) | Co2+ [cytosol] ⇌ Co2+ [extracellular space] | several | - | U99_RS15730 or U99_RS15885 | -
L-carnitine transport via ABC system | ATP [cytosol] + L-Carnitine [extracellular space] + H2O [cytosol] → ADP [cytosol] + L-Carnitine [cytosol] + H+ [cytosol] + phosphate [cytosol] | several | - | U99_RS16230 and U99_RS16225 and U99_RS16220 and U99_RS16235 | -
Crotono-betaine ABC transport | ATP [cytosol] + crotonobetaine [extracellular space] + H2O [cytosol] → ADP [cytosol] + crotonobetaine [cytosol] + H+ [cytosol] + phosphate [cytosol] | several | - | unknown genes and U99_RS07605 | -
L-cysteine transport via ABC system | ATP [cytosol] + L-cysteine [extracellular space] + H2O [cytosol] → ADP [cytosol] + L-cysteine [cytosol] + H+ [cytosol] + phosphate [cytosol] | several | 3.6.3.21 | 1158495.3.2359_19.peg | -
cytidine transport in via proton symport | Cytidine [extracellular space] + H+ [extracellular space] → Cytidine [cytosol] + H+ [cytosol] | several | - | U99_RS06575 | -
Cytidine Transport in via Sodium Symport | Cytidine [extracellular space] + Sodium [extracellular space] → Cytidine [cytosol] + Sodium [cytosol] | several | - | U99_RS05345 | -
diacetyl transport out via proton antiport | Diacetyl [cytosol] + H+ [extracellular space] → Diacetyl [extracellular space] + H+ [cytosol] | several | - | - | -
deoxyadenosine transport in via proton symport reversible | 2-deoxyadenosine [extracellular space] + H+ [extracellular space] ⇌ 2-deoxyadenosine [cytosol] + H+ [cytosol] | several | - | unknown gene and U99_RS06575 | -
D-Alanine Transport via Proton Symport | D-alanine [extracellular space] + H+ [extracellular space] ⇌ D-alanine [cytosol] + H+ [cytosol] | several | - | (U99_RS16185 or U99_RS12670) or U99_RS10245 or ((U99_RS12670 or U99_RS16185) and unknown gene) | -
deoxycytidine transport in via proton symport reversible | Deoxycytidine [extracellular space] + H+ [extracellular space] ⇌ Deoxycytidine [cytosol] + H+ [cytosol] | several | - | U99_RS06575 | -
Gemcitabine (2,2-difluorodeoxycytidine) Purine nucleoside ABC transporter | ATP [cytosol] + Gemcitabine [extracellular space] + H2O [cytosol] → ADP [cytosol] + Gemcitabine [cytosol] + H+ [cytosol] + phosphate [cytosol] | several | - | - | -
2,2-Difluorodeoxyuridine export | 2,2-Difluorodeoxyuridine [cytosol] → 2,2-Difluorodeoxyuridine [extracellular space] | several | - | - | -
deoxyguanosine transport in via proton symport | Deoxyguanosine [extracellular space] + H+ [extracellular space] → Deoxyguanosine [cytosol] + H+ [cytosol] | several | - | U99_RS06575 | -
deoxyinosine transport in via proton symport | Deoxyinosine [extracellular space] + H+ [extracellular space] → Deoxyinosine [cytosol] + H+ [cytosol] | several | - | U99_RS06575 | -
Deoxyribose transport via ABC system | ATP [cytosol] + 2-deoxy-D-ribose [extracellular space] + H2O [cytosol] → ADP [cytosol] + 2-deoxy-D-ribose [cytosol] + H+ [cytosol] + phosphate [cytosol] | several | - | U99_RS05100 and unknown genes | -
d_Serine transport via proton symport | H+ [extracellular space] + D-serine [extracellular space] ⇌ H+ [cytosol] + D-serine [cytosol] | several | - | U99_RS12670 or U99_RS16185 | -
deoxyuridine transport in via proton symport | Deoxyuridine [extracellular space] + H+ [extracellular space] → Deoxyuridine [cytosol] + H+ [cytosol] | several | - | U99_RS06575 | -
D-Lactate Transport via Proton Symport | H+ [extracellular space] + D-lactate [extracellular space] ⇌ H+ [cytosol] + D-lactate [cytosol] | several | - | - | -
ethanol reversible transport via proton symport | Ethanol [extracellular space] + H+ [extracellular space] ⇌ Ethanol [cytosol] + H+ [cytosol] | several | - | - | -
Fucose 1-phosphate transport via phosphate antiport | L-Fucose 1-phosphate [extracellular space] + 2 phosphate [cytosol] ⇌ L-Fucose 1-phosphate [cytosol] + 2 phosphate [extracellular space] | several | - | U99_RS04865 | -
iron (II) transport via ABC system | ATP [cytosol] + Fe2+ [extracellular space] + H2O [cytosol] → ADP [cytosol] + Fe2+ [cytosol] + H+ [cytosol] + phosphate [cytosol] | several | - | U99_RS16900 or U99_RS16745 | -
iron (III) transport via ABC system | ATP [cytosol] + Fe3+ [extracellular space] + H2O [cytosol] → ADP [cytosol] + Fe3+ [cytosol] + H+ [cytosol] + phosphate [cytosol] | several | 3.6.3.30 | - | -
iron III transport | Fe3+ [extracellular space] → Fe3+ [cytosol] | several | - | U99_RS05490 and U99_RS05495 | -
Ferrichrome transport via ABC module | ATP [cytosol] + Ferrichrome [extracellular space] + H2O [cytosol] → ADP [cytosol] + Ferrichrome [cytosol] + H+ [cytosol] + phosphate [cytosol] | several | - | (U99_RS07675 and U99_RS07670 and (U99_RS07665 or U99_RS07660)) or (unknown gene and U99_RS07245 and unknown genes or (U99_RS14875 and U99_RS14880) or (U99_RS04365 or U99_RS14885 or U99_RS08855) | -
iron (III) dicitrate transport via ABC system | ATP [cytosol] + 2 Citrate [extracellular space] + Fe3+ [extracellular space] + H2O [cytosol] → ADP [cytosol] + 2 Citrate [cytosol] + Fe3+ [cytosol] + H+ [cytosol] + phosphate [cytosol] | several | - | U99_RS07065 | -
Folate Transport by ABCa11 | ATP [cytosol] + Folate [cytosol] + H2O [cytosol] → ADP [cytosol] + Folate [extracellular space] + H+ [cytosol] + phosphate [cytosol] | several | - | 1158495.3.2163_27.peg or 1158495.3.2164_27.peg | -
formate transport in via proton symport | Formate [extracellular space] + H+ [extracellular space] ⇌ Formate [cytosol] + H+ [cytosol] | several | - | U99_RS05305 or U99_RS16010 | -
D-fructose transport via PEP:Pyr PTS | D-Fructose [extracellular space] + Phosphoenolpyruvate [cytosol] → D-Fructose 1-phosphate [cytosol] + Pyruvate [cytosol] | several | - | U99_RS07500 and U99_RS07500 and U99_RS09080 and U99_RS07500 and unknown gene | -
Glucose-6-phosphate transport via phosphate antiport | D-Glucose 6-phosphate [extracellular space] + 2 phosphate [cytosol] → D-Glucose 6-phosphate [cytosol] + 2 phosphate [extracellular space] | several | - | U99_RS04865 | -
Galactitol transport via PEP:Pyr PTS | galactitol [extracellular space] + Phosphoenolpyruvate [cytosol] → Galactitol 1-phosphate [cytosol] + Pyruvate [cytosol] | several | - | U99_RS04990 and U99_RS09080 and U99_RS04985 and unknown gene and U99_RS04980 | -
D-galactose transport via ABC system | ATP [cytosol] + D-Galactose [extracellular space] + H2O [cytosol] → ADP [cytosol] + D-Galactose [cytosol] + H+ [cytosol] + phosphate [cytosol] | several | 3.6.3.17 | - | -
D-glucosamine transport via PEP:Pyr PTS | D-Glucosamine [extracellular space] + Phosphoenolpyruvate [cytosol] → D-Glucosamine 6-phosphate [cytosol] + Pyruvate [cytosol] | several | - | unknown gene and U99_RS09080 | -
gbbtn[c] ABC transport | ATP [cytosol] + gamma-butyrobetaine [extracellular space] + H2O [cytosol] → ADP [cytosol] + gamma-butyrobetaine [cytosol] + H+ [cytosol] + phosphate [cytosol] | several | - | unknown gene and U99_RS07605 and unknown gene | -
D-gluconate transport via proton symport, reversible | D-gluconate [extracellular space] + H+ [extracellular space] ⇌ D-gluconate [cytosol] + H+ [cytosol] | several | - | U99_RS16500 | -
D-glucose transport via ABC system | ATP [cytosol] + D-glucose [extracellular space] + H2O [cytosol] → ADP [cytosol] + D-glucose [cytosol] + H+ [cytosol] + phosphate [cytosol] | several | 3.6.3.17 | U99_RS04825 | -
D-glucose transport via PEP:Pyr PTS | D-glucose [extracellular space] + Phosphoenolpyruvate [cytosol] → D-Glucose 6-phosphate [cytosol] + Pyruvate [cytosol] | several | - | ((U99_RS16680 or U99_RS04735) and (U99_RS04735 or U99_RS16680) and (U99_RS16680 or U99_RS09910 or U99_RS04735)) or ((U99_RS04735 or U99_RS16680) and (U99_RS09910 or U99_RS16680 or U99_RS04735) and U99_RS09080 and (U99_RS04735 or U99_RS16680) and unknown gene) or (U99_RS04965 and U99_RS04965) | -
L-glutamine transport via ABC system | ATP [cytosol] + L-glutamine [extracellular space] + H2O [cytosol] → ADP [cytosol] + L-glutamine [cytosol] + H+ [cytosol] + phosphate [cytosol] | several | 3.6.3.21 | 1158495.3.1878_24.peg | -
L-glutamate transport via ABC system | ATP [cytosol] + L-glutamate [extracellular space] + H2O [cytosol] → ADP [cytosol] + L-glutamate [cytosol] + H+ [cytosol] + phosphate [cytosol] | several | 3.6.3.21 | U99_RS13515 | -
L-glutamate transport via proton symport, reversible | L-glutamate [extracellular space] + H+ [extracellular space] ⇌ L-glutamate [cytosol] + H+ [cytosol] | several | - | U99_RS15915 | -
Glycyl-L-asparagine transport via ABC system | ATP [cytosol] + Glycyl-L-asparagine [extracellular space] + H2O [cytosol] → ADP [cytosol] + Glycyl-L-asparagine [cytosol] + H+ [cytosol] + phosphate [cytosol] | several | - | (U99_RS08620 or U99_RS08600) or (U99_RS08590 or U99_RS08630) or (U99_RS08595 or U99_RS08615) or U99_RS16325 or (U99_RS08605 or U99_RS04940 or U99_RS08610) | -
Glycyl-L-aspartate transport via ABC system | ATP [cytosol] + Glycyl-L-aspartate [extracellular space] + H2O [cytosol] → ADP [cytosol] + Glycyl-L-aspartate [cytosol] + H+ [cytosol] + phosphate [cytosol] | several | - | (U99_RS08600 or U99_RS08620) or (U99_RS08630 or U99_RS08590) or (U99_RS08595 or U99_RS08615) or U99_RS16325 or (U99_RS08605 or U99_RS04940 or U99_RS08610) | -
Glycine betaine transport via ABC system | ATP [cytosol] + glycine betaine [extracellular space] + H2O [cytosol] → ADP [cytosol] + glycine betaine [cytosol] + H+ [cytosol] + phosphate [cytosol] | several | - | (unknown gene and U99_RS07605 and unknown gene) or U99_RS07605 | -
Glycine betaine transport via proton symport, reversible | glycine betaine [extracellular space] + H+ [extracellular space] ⇌ glycine betaine [cytosol] + H+ [cytosol] | several | - | U99_RS10280 or U99_RS14945 | -
glycerol-3-phosphate transport in via proton symport irreversible | Glycerol 3-phosphate [extracellular space] + H+ [extracellular space] → Glycerol 3-phosphate [cytosol] + H+ [cytosol] | several | - | U99_RS05460 | -
Gly-Cys ABC transporter | ATP [cytosol] + Gly-Cys [extracellular space] + H2O [cytosol] → ADP [cytosol] + Gly-Cys [cytosol] + H+ [cytosol] + phosphate [cytosol] | several | - | (U99_RS08620 or U99_RS08600) or (U99_RS08590 or U99_RS08630) or (U99_RS08615 or U99_RS08595) or U99_RS16325 or (U99_RS08610 or U99_RS04940 or U99_RS08605) | -
Glycerol Transport via Channel | Glycerol [cytosol] ⇌ Glycerol [extracellular space] | several | - | U99_RS10545 | -
Glycyl-L-glutamine transport via ABC system | ATP [cytosol] + Glycyl-L-glutamine [extracellular space] + H2O [cytosol] → ADP [cytosol] + Glycyl-L-glutamine [cytosol] + H+ [cytosol] + phosphate [cytosol] | several | - | (U99_RS08620 or U99_RS08600) or (U99_RS08630 or U99_RS08590) or (U99_RS08595 or U99_RS08615) or U99_RS16325 or (U99_RS04940 or U99_RS08605 or U99_RS08610) | -
Glycyl-L-glutamate transport via ABC system | ATP [cytosol] + Glycyl-L-glutamate [extracellular space] + H2O [cytosol] → ADP [cytosol] + Glycyl-L-glutamate [cytosol] + H+ [cytosol] + phosphate [cytosol] | several | - | (U99_RS08620 or U99_RS08600) or (U99_RS08590 or U99_RS08630) or (U99_RS08595 or U99_RS08615) or U99_RS16325 or (U99_RS04940 or U99_RS08605 or U99_RS08610) | -
Transport of Glycylleucine by the Apical Pept1 Amino Acid Transporters | Glycylleucine [extracellular space] + H+ [extracellular space] → Glycylleucine [cytosol] + H+ [cytosol] | several | - | (U99_RS08600 or U99_RS08620) or (U99_RS08590 or U99_RS08630) or (U99_RS08595 or U99_RS08615) or U99_RS16325 or (U99_RS04940 or U99_RS08605 or U99_RS08610) | -
Glycyl-L-methionine transport via ABC system | ATP [cytosol] + Glycyl-L-methionine [extracellular space] + H2O [cytosol] → ADP [cytosol] + Glycyl-L-methionine [cytosol] + H+ [cytosol] + phosphate [cytosol] | several | - | (U99_RS08620 or U99_RS08600) or (U99_RS08590 or U99_RS08630) or (U99_RS08595 or U99_RS08615) or U99_RS16325 or (U99_RS08610 or U99_RS04940 or U99_RS08605) | -
Glycyl-L-phenylalanine transport via ABC system | ATP [cytosol] + Glycylphenylalanine [extracellular space] + H2O [cytosol] → ADP [cytosol] + Glycylphenylalanine [cytosol] + H+ [cytosol] + phosphate [cytosol] | several | - | (U99_RS08600 or U99_RS08620) or (U99_RS08630 or U99_RS08590) or (U99_RS08595 or U99_RS08615) or U99_RS16325 or (U99_RS04940 or U99_RS08605 or U99_RS08610) | -
Glycyl-L-proline transport via ABC system | ATP [cytosol] + Glycylproline [extracellular space] + H2O [cytosol] → ADP [cytosol] + Glycylproline [cytosol] + H+ [cytosol] + phosphate [cytosol] | several | - | (U99_RS08620 or U99_RS08600) or (U99_RS08590 or U99_RS08630) or (U99_RS08615 or U99_RS08595) or U99_RS16325 or (U99_RS08610 or U99_RS08605 or U99_RS04940) | -

Subsystem: Transport, extracellular